Terpenoid backbone biosynthesis in Clostridium sp Marseille P2538
Subsystem of AGORA2 Clostridium sp Marseille P2538, a genome-scale metabolic model of Clostridium sp Marseille P2538, version 2.01. It holds 15 reactions and 24 genes.

reaction | equation | compartment | EC | gene rule | PMID
DXPS: 1-deoxy-D-xylulose 5-phosphate synthase | Glyceraldehyde 3-phosphate + proton + Pyruvate => Carbon dioxide + 1-deoxy-D-xylulose 5-phosphate | cytosol | 4.1.3.37 | BN6689_RS08660 | -
DXPRIr: 1-deoxy-D-xylulose reductoisomerase, reversible | 1-deoxy-D-xylulose 5-phosphate + proton + Nicotinamide adenine dinucleotide phosphate - reduced <=> 2-C-methyl-D-erythritol 4-phosphate + Nicotinamide adenine dinucleotide phosphate | cytosol | 1.1.1.267 | BN6689_RS07495 | -
MEPCT: 2-C-methyl-D-erythritol 4-phosphate cytidylyltransferase | 2-C-methyl-D-erythritol 4-phosphate + CTP + proton => 4-(cytidine 5-diphospho)-2-C-methyl-D-erythritol + Diphosphate | cytosol | 2.7.7.60 | BN6689_RS03755 | -
CDPMEK: 4-(cytidine 5-diphospho)-2-C-methyl-D-erythritol kinase | 4-(cytidine 5-diphospho)-2-C-methyl-D-erythritol + ATP => 2-phospho-4-(cytidine 5-diphospho)-2-C-methyl-D-erythritol + ADP + proton | cytosol | 2.7.1.148 | BN6689_RS02195 | -
MECDPS: 2-C-methyl-D-erythritol 2,4-cyclodiphosphate synthase | 2-phospho-4-(cytidine 5-diphospho)-2-C-methyl-D-erythritol => 2-C-methyl-D-erythritol 2,4-cyclodiphosphate + CMP | cytosol | 4.6.1.12 | BN6689_RS11155 | -
MECDPDH2: 2C-methyl-D-erythritol 2,4 cyclodiphosphate dehydratase | 2-C-methyl-D-erythritol 2,4-cyclodiphosphate + Nicotinamide adenine dinucleotide - reduced => 1-hydroxy-2-methyl-2-(E)-butenyl 4-diphosphate + Water + Nicotinamide adenine dinucleotide | cytosol | 1.17.7.1 | - | -
DMPPS: 1-hydroxy-2-methyl-2-(E)-butenyl 4-diphosphate reductase (dmpp) | 1-hydroxy-2-methyl-2-(E)-butenyl 4-diphosphate + proton + Nicotinamide adenine dinucleotide - reduced => Dimethylallyl diphosphate + Water + Nicotinamide adenine dinucleotide | cytosol | 1.17.1.2 | BN6689_RS10010 | -
IPDPS2: isopentenyl-diphosphateNAD(P)+ oxidoreductase | 1-hydroxy-2-methyl-2-(E)-butenyl 4-diphosphate + proton + Nicotinamide adenine dinucleotide phosphate - reduced => Water + Isopentenyl diphosphate + Nicotinamide adenine dinucleotide phosphate | cytosol | 1.17.1.2 | BN6689_RS10010 | -
GGTT: geranylgeranyltranstransferase | 2-trans,6-trans,10-trans-geranylgeranyl diphosphate(3-) + Isopentenyl diphosphate => all-trans-Pentaprenyl diphosphate + Diphosphate | cytosol | 2.5.1.81 | BN6689_RS09960 or BN6689_RS09955 | -
PPTT: trans-pentaprenyltranstransferase | Isopentenyl diphosphate + all-trans-Pentaprenyl diphosphate => all-trans-Hexaprenyl diphosphate + Diphosphate | cytosol | 2.5.1.90 | BN6689_RS09960 or BN6689_RS09955 | -
HEXTT: trans-hexaprenyltranstransferase | all-trans-Hexaprenyl diphosphate + Isopentenyl diphosphate => all-trans-Heptaprenyl diphosphate + Diphosphate | cytosol | 2.5.1.30 | BN6689_RS09955 or BN6689_RS09960 | -
HETT: all-trans-Heptaprenyltransferase | all-trans-Heptaprenyl diphosphate + Isopentenyl diphosphate => all-trans-Octaprenyl diphosphate + Diphosphate | cytosol | 2.5.1.90 | - | -
IPDPUPT: di-trans,poly-cis-Decaprenyl-diphosphate:isopentenyl-diphosphate | 7 Isopentenyl diphosphate + trans,trans,cis-Geranylgeranyl diphosphate => 7 Diphosphate + Undecaprenyl diphosphate | cytosol | 2.5.1.31 | - | -
PREN: prenyl transferase | Farnesyl diphosphate + 4 Isopentenyl diphosphate => all-trans-Heptaprenyl diphosphate + 4 Diphosphate | cytosol | 2.5.1.30 | BN6689_RS09955 or BN6689_RS09960 | -
DXYLK: 1-Deoxy-D-xylulose kinase | ATP + 1-deoxy-D-xylulose => ADP + 1-deoxy-D-xylulose 5-phosphate + proton | cytosol | 2.7.1 | BN6689_RS16925 or BN6689_RS06670 or BN6689_RS16650 or BN6689_RS16530 or BN6689_RS07440 or BN6689_RS00470 or BN6689_RS16590 or BN6689_RS16615 or BN6689_RS16775 or BN6689_RS12835 or BN6689_RS17865 or BN6689_RS18020 or BN6689_RS03940 or BN6689_RS16570 or BN6689_RS05945 or BN6689_RS18430 | -

Genes: BN6689_RS02195, BN6689_RS10010, BN6689_RS07495, BN6689_RS08660, BN6689_RS16925, BN6689_RS06670, BN6689_RS16650, BN6689_RS16530, BN6689_RS07440, BN6689_RS00470, BN6689_RS16590, BN6689_RS16615, BN6689_RS16775, BN6689_RS12835, BN6689_RS17865, BN6689_RS18020, BN6689_RS03940, BN6689_RS16570, BN6689_RS05945, BN6689_RS18430, BN6689_RS09960, BN6689_RS09955, BN6689_RS11155, BN6689_RS03755